Methionine Metabolism in Escherichia coli BL21 (genome 511693.15)
Subsystem of BiGGr 511693_15, a genome-scale metabolic model of Escherichia coli BL21 (genome 511693.15). It holds 14 reactions and 9 genes.
The model file names no subsystems; reactions are grouped by the subsystem or pathway that their identifiers have in BiGG, VMH, KEGG or MetaCyc, so a group may be only a fragment of its pathway.

1. homoserine O-succinyltransferase, EC 2.3.1.46
   L-homoserine + succinyl-CoA(5-) → coenzyme A(4-) + O-succinyl-L-homoserinate(1-)  (cytosol)
   Genes: HBIDNICO_03911

2. L-amino acid N-acyltransferase
   acetyl-CoA(4-) + L-methionine ⇌ N-acetyl-L-methionine(1-) + coenzyme A(4-) + hydron  (cytosol)
   Genes: HBIDNICO_01399

3. O-succinylhomoserine lyase (L-cysteine), EC 2.5.1.48
   L-cysteine zwitterion + O-succinyl-L-homoserinate(1-) → L-cystathionine + hydron + succinate(2-)  (cytosol)
   Genes: HBIDNICO_03838

4. cystathionine b-lyase, EC 4.4.1.8
   L-cystathionine + water → L-homocysteine zwitterion + ammonium + pyruvate  (cytosol)
   Genes: HBIDNICO_02865 or HBIDNICO_01568

5. homocysteine S-methyltransferase, EC 2.1.1, 2.1.1.10
   (S)-S-adenosyl-L-methionine + L-homocysteine zwitterion → S-adenosyl-L-homocysteine zwitterion + hydron + L-methionine  (cytosol)
   Genes: GAP

6. S-adenosylhomocysteine nucleosidase, EC 3.2.2.9
   S-adenosyl-L-homocysteine zwitterion + water → adenine + S-(5-deoxy-D-ribos-5-yl)-L-homocysteine  (cytosol)
   Genes: HBIDNICO_00156

7. S-ribosylhomocysteine cleavage enzyme, EC 4.4.1.21
   S-(5-deoxy-D-ribos-5-yl)-L-homocysteine → (S)-4,5-dihydroxypentane-2,3-dione + L-homocysteine zwitterion  (cytosol)
   Genes: HBIDNICO_02523

8. 4,5-dihydroxy-2,3-pentanedione cyclization (spontaneous)
   (S)-4,5-dihydroxypentane-2,3-dione → (2R,4S)-2-methyl-2,4-dihydroxydihydrofuran-3-one  (cytosol)
   Genes: none (spontaneous)

9. (2R,4S)-2-methyl-2,3,3,4-tetrahydroxytetrahydrofuran synthesis (spontaneous)
   water + (2R,4S)-2-methyl-2,4-dihydroxydihydrofuran-3-one → (2R,4S)-2-methyltetrahydrofuran-2,3,3,4-tetrol  (cytosol)
   Genes: none (spontaneous)

10. autoinducer-2 kinase
   ATP(4-) + (S)-4,5-dihydroxypentane-2,3-dione → ADP(3-) + (2S)-2-hydroxy-3,4-diketopentyl phosphate(2-) + hydron  (cytosol)
   Genes: GAP

11. Homocysteine Methyltransferase, EC 2.1.1.10
   L-homocysteine zwitterion + S-methyl-L-methionine → hydron + 2 L-methionine  (cytosol)
   Genes: GAP

12. methionine adenosyltransferase, EC 2.5.1.6
   ATP(4-) + water + L-methionine → (S)-S-adenosyl-L-methionine + hydrogenphosphate + diphosphate(3-)  (cytosol)
   Genes: HBIDNICO_02768

13. methionine oxidation (spontaneous)
   hydrogen peroxide + L-methionine → water + L-methionine (S)-S-oxide  (cytosol)
   Genes: none (spontaneous)

14. methionine oxidation 2 (spontaneous)
   hydrogen peroxide + L-methionine → water + L-methionine (R)-S-oxide  (cytosol)
   Genes: none (spontaneous)

Genes: HBIDNICO_03911, HBIDNICO_02523, HBIDNICO_02768, HBIDNICO_00156, HBIDNICO_02865, HBIDNICO_01568, HBIDNICO_03838, HBIDNICO_01399, GAP